Pathway: RNA degradation - Staphylococcus schleiferi 1360-13
KEGG pathway ssch03018
Organism: Staphylococcus schleiferi 1360-13 (Prokaryotes > Bacteria > Bacilli > Staphylococcus)
The steps and any description are KEGG's general ones. This genome's genes are matched to them by orthology.
Class: Genetic Information Processing > Folding, sorting and degradation

Genes:
eno (LH95_09355): enolase [K01689; EC 4.2.1.11]
LH95_07350: polynucleotide phosphorylase [K00962; EC 2.7.7.8]
LH95_09335: ribonuclease R [K12573; EC 3.1.13.1]
LH95_03725: RNA helicase [K05592; EC 5.6.2.7]
LH95_09635: ATP-dependent DNA helicase RecQ [K03654; EC 5.6.2.4]
LH95_06335: ATP-dependent DNA helicase RecQ [K03654; EC 5.6.2.4]
LH95_03510: transcription termination factor Rho [K03628]
LH95_07285: ribonuclease [K18682; EC 3.1.-.-]
LH95_07340: Zn-dependent hydrolase [K12574; EC 3.1.-.-]
LH95_08265: ribonuclease J [K12574; EC 3.1.-.-]
LH95_05340: 6-phosphofructokinase [K00850; EC 2.7.1.11]
dnaK (LH95_05850): molecular chaperone DnaK [K04043]
groEL (LH95_03960): molecular chaperone GroEL [K04077; EC 5.6.1.7]
LH95_07185: RNA-binding protein [K03666]
LH95_04635: polyphosphate kinase [K00937; EC 2.7.4.1]
